Glycerolipid metabolism in Aeromonas salmonicida subsp. salmonicida A449
Subsystem of KBase model GCF_000196395.1, a genome-scale metabolic model of Aeromonas salmonicida subsp. salmonicida A449. It holds 4 reactions and 8 genes.
The model file names no subsystems; reactions are grouped by the subsystem or pathway that their identifiers have in BiGG, VMH, KEGG or MetaCyc, so a group may be only a fragment of its pathway.

1. glycerol:NAD+ 2-oxidoreductase (rxn00762_c0), EC 1.1.1.6
   NAD + Glycerol <=> NADH + H+ + Glycerone  (cytosol)
   Genes: ASA_RS11355 and ASA_RS20035
   KEGG R01034

2. ATP:glycerol 3-phosphotransferase (rxn00615_c0), EC 2.7.1.30
   ATP + Glycerol <=> ADP + H+ + Glycerol-3-phosphate  (cytosol)
   Genes: ASA_RS13525
   KEGG R00847

3. Glycerol:NAD+ oxidoreductase (rxn00763_c0), EC 1.1.1.-, 1.1.1.1, 1.1.1.21
   NAD + Glycerol <=> NADH + H+ + D-Glyceraldehyde  (cytosol)
   Genes: ASA_RS14475 and ASA_RS08505 and ASA_RS14270
   KEGG R01036

4. D-Glyceraldehyde:NAD+ oxidoreductase (rxn01286_c0), EC 1.2.1.3
   H2O + NAD + D-Glyceraldehyde => NADH + 2 H+ + Glycerate  (cytosol)
   Genes: ASA_RS20570 and ASA_RS14255
   KEGG R01752

Genes: ASA_RS11355, ASA_RS20035, ASA_RS13525, ASA_RS14475, ASA_RS08505, ASA_RS14270, ASA_RS20570, ASA_RS14255